KBase model GCF_000024385.1: D-Glutamine and D-glutamate metabolism
Organism: Thermomonospora curvata DSM 43183
3 reactions and 3 genes.
The model file names no subsystems; reactions are grouped by the subsystem or pathway that their identifiers have in BiGG, VMH, KEGG or MetaCyc, so a group may be only a fragment of its pathway.

reaction | equation | compartment | EC | gene rule | PMID
rxn02286_c0: UDP-N-acetylmuramate:L-alanine ligase (ADP-forming) | ATP + L-Alanine + UDP-MurNAc -> ADP + Phosphate + H+ + UDP-N-acetylmuramoyl-L-alanine | cytosol | 6.3.2.8 | TCUR_RS14420 | -
rxn02008_c0: UDP-N-acetylmuramoyl-L-alanine:D-glutamate ligase(ADP-forming) | ATP + D-Glutamate + UDP-N-acetylmuramoyl-L-alanine -> ADP + Phosphate + H+ + UDP-N-acetylmuramoyl-L-alanyl-D-glutamate | cytosol | 6.3.2.9 | TCUR_RS14435 | -
rxn00193_c0: glutamate racemase | L-Glutamate <-> D-Glutamate | cytosol | 5.1.1.3 | TCUR_RS19020 | -

Genes: TCUR_RS14420, TCUR_RS14435, TCUR_RS19020